# Biosynthesis of nucleotide sugars - Robiginitalea biformata
KEGG pathway rbi01250
Organism: Robiginitalea biformata (Prokaryotes > Bacteria > Bacteroidota > Robiginitalea)
The steps and any description are KEGG's general ones. This genome's genes are matched to them by orthology.
Class: Pathway map

[CMP-KDO biosynthesis, ribulose-5P => CMP-KDO (module M00063, complete in this genome)]
Step 1: D-Ribulose 5-phosphate => D-Arabinose 5-phosphate. D-Arabinose 5-phosphate <=> D-Ribulose 5-phosphate (R01530, EC 5.3.1.13). Catalysed by arabinose-5-phosphate isomerase: RB2501_11722.
Step 2: D-Arabinose 5-phosphate => 3-Deoxy-D-manno-octulosonate 8-phosphate. 3-Deoxy-D-manno-octulosonate 8-phosphate + Orthophosphate <=> Phosphoenolpyruvate + D-Arabinose 5-phosphate + H2O (R03254, EC 2.5.1.55). Catalysed by 2-dehydro-3-deoxyphosphooctonate aldolase (KDO 8-P synthase): RB2501_10387.
Step 3: 3-Deoxy-D-manno-octulosonate 8-phosphate => 3-Deoxy-D-manno-octulosonate. 3-Deoxy-D-manno-octulosonate 8-phosphate + H2O <=> 3-Deoxy-D-manno-octulosonate + Orthophosphate (R03350, EC 3.1.3.45). Catalysed by 3-deoxy-D-manno-octulosonate 8-phosphate phosphatase (KDO 8-P phosphatase): RB2501_13764.
Step 4: 3-Deoxy-D-manno-octulosonate => CMP-3-deoxy-D-manno-octulosonate. CTP + 3-Deoxy-D-manno-octulosonate <=> Diphosphate + CMP-3-deoxy-D-manno-octulosonate (R03351, EC 2.7.7.38). Catalysed by 3-deoxy-manno-octulosonate cytidylyltransferase (CMP-KDO synthetase): RB2501_12879.

[dTDP-L-Rha biosynthesis, Glc-1P => dTDP-L-Rha (module M00793, complete in this genome)]
Step 1: D-Glucose 1-phosphate => dTDP-glucose. dTTP + D-Glucose 1-phosphate <=> Diphosphate + dTDP-glucose (R02328, EC 2.7.7.24). Catalysed by glucose-1-phosphate thymidylyltransferase: RB2501_06730.
Step 2: dTDP-glucose => dTDP-4-oxo-6-deoxy-D-glucose. dTDP-glucose <=> dTDP-4-oxo-6-deoxy-D-glucose + H2O (R06513, EC 4.2.1.46). Catalysed by dTDP-glucose 4,6-dehydratase: RB2501_06655, RB2501_06735.
Step 3: dTDP-4-oxo-6-deoxy-D-glucose <=> dTDP-4-dehydro-beta-L-rhamnose (R06514, EC 5.1.3.13). Catalysed by dTDP-4-dehydrorhamnose 3,5-epimerase: RB2501_06725.
Step 4: dTDP-4-dehydro-beta-L-rhamnose => dTDP-L-rhamnose. dTDP-L-rhamnose + NADP+ <=> dTDP-4-dehydro-beta-L-rhamnose + NADPH + H+ (R02777, EC 1.1.1.133). Catalysed by dTDP-4-dehydrorhamnose reductase: RB2501_06720.

[GDP-Man biosynthesis, Fru-6P => GDP-Man (module M01000, complete in this genome)]
Step 1: D-Fructose 6-phosphate <=> D-Mannose 6-phosphate. D-Mannose 6-phosphate <=> D-Fructose 6-phosphate (R00772, EC 5.3.1.8). Catalysed by mannose-6-phosphate isomerase: RB2501_02000.
Step 2: D-Mannose 6-phosphate <=> D-Mannose 1-phosphate (R01818, EC 5.4.2.8). Catalysed by phosphomannomutase: RB2501_14589.
Step 3: D-Mannose 1-phosphate => GDP-mannose. GTP + D-Mannose 1-phosphate <=> Diphosphate + GDP-mannose (R00885, EC 2.7.7.13). Catalysed by mannose-1-phosphate guanylyltransferase: RB2501_09670.

[GDP-L-Fuc biosynthesis, GDP-Man => GDP-L-Fuc (module M01016, complete in this genome)]
Step 1: GDP-mannose => GDP-4-dehydro-6-deoxy-D-mannose. GDP-mannose <=> GDP-4-dehydro-6-deoxy-D-mannose + H2O (R00888, EC 4.2.1.47). Catalysed by GDPmannose 4,6-dehydratase: RB2501_01146, RB2501_06715.
Step 2: GDP-4-dehydro-6-deoxy-D-mannose => GDP-L-fucose. GDP-L-fucose + NADP+ <=> GDP-4-dehydro-6-deoxy-D-mannose + NADPH + H+ (R05692, EC 1.1.1.271). Catalysed by GDP-L-fucose synthase: RB2501_01151, RB2501_06710.

[UDP-GlcA/GalA biosynthesis, UDP-Glc => UDP-GlcA => UDP-GalA (module M00999, complete in this genome)]
Step 1: UDP-glucose => UDP-glucuronate. UDP-glucose + H2O + 2 NAD+ <=> UDP-glucuronate + 2 NADH + 2 H+ (R00286, EC 1.1.1.22). Catalysed by UDPglucose 6-dehydrogenase: RB2501_06660.
Step 2: UDP-glucuronate <=> UDP-D-galacturonate (R01385, EC 5.1.3.6). Catalysed by UDP-glucuronate 4-epimerase: RB2501_13454.

[UDP-MurNAc biosynthesis, Fru-6P => UDP-MurNAc (module M00995, partly present)]
Step 1: D-Fructose 6-phosphate => D-Glucosamine 6-phosphate. L-Glutamine + D-Fructose 6-phosphate <=> L-Glutamate + D-Glucosamine 6-phosphate (R00768, EC 2.6.1.16). Catalysed by glutamine---fructose-6-phosphate transaminase (isomerizing): RB2501_07985.
Step 2: D-Glucosamine 6-phosphate => alpha-D-Glucosamine 1-phosphate. Reaction R02060. No gene is listed for this step.
Step 3: alpha-D-Glucosamine 1-phosphate => N-Acetyl-alpha-D-glucosamine 1-phosphate. Reaction R05332. No gene is listed for this step.
Step 4: N-Acetyl-alpha-D-glucosamine 1-phosphate => UDP-N-acetyl-alpha-D-glucosamine. Reaction R00416. No gene is listed for this step.
Step 5: UDP-N-acetyl-alpha-D-glucosamine => UDP-N-acetyl-3-(1-carboxyvinyl)-D-glucosamine. Phosphoenolpyruvate + UDP-N-acetyl-alpha-D-glucosamine <=> UDP-N-acetyl-3-(1-carboxyvinyl)-D-glucosamine + Orthophosphate (R00660, EC 2.5.1.7). Catalysed by UDP-N-acetylglucosamine 1-carboxyvinyltransferase: RB2501_13674.
Step 6: UDP-N-acetyl-3-(1-carboxyvinyl)-D-glucosamine => UDP-N-acetylmuramate. UDP-N-acetylmuramate + NAD+ <=> UDP-N-acetyl-3-(1-carboxyvinyl)-D-glucosamine + NADH + H+ (R03191, EC 1.3.1.98). Catalysed by UDP-N-acetylmuramate dehydrogenase: RB2501_02400. Alternatively: UDP-N-acetylmuramate + NADP+ <=> UDP-N-acetyl-3-(1-carboxyvinyl)-D-glucosamine + NADPH + H+ (R03192, EC 1.3.1.98). Catalysed by UDP-N-acetylmuramate dehydrogenase: RB2501_02400.

[UDP-Glc biosynthesis, Glc => UDP-Glc (module M00549, partly present)]
Step 1: alpha-D-Glucose => alpha-D-Glucose 6-phosphate. Polyphosphate + alpha-D-Glucose <=> Polyphosphate + alpha-D-Glucose 6-phosphate (R02189, EC 2.7.1.63). Catalysed by polyphosphate glucokinase: RB2501_10397.
Step 2: alpha-D-Glucose 6-phosphate => D-Glucose 1-phosphate. D-Glucose 1-phosphate <=> alpha-D-Glucose 6-phosphate (R00959, EC 5.4.2.2). Catalysed by phosphoglucomutase: RB2501_00351.
Step 3: D-Glucose 1-phosphate => UDP-glucose. Reaction R00289. No gene is listed for this step.

[Further reactions]
UDP-N-acetyl-2-amino-2-deoxy-D-glucuronate => UDP-2-acetamido-2-deoxy-alpha-D-ribo-hex-3-uluronate. UDP-N-acetyl-2-amino-2-deoxy-D-glucuronate + NAD+ <=> UDP-2-acetamido-2-deoxy-alpha-D-ribo-hex-3-uluronate + NADH + H+ (R10140, EC 1.1.1.335). Catalysed by UDP-N-acetyl-2-amino-2-deoxyglucuronate dehydrogenase: RB2501_00856.
UDP-2-acetamido-2-deoxy-alpha-D-ribo-hex-3-uluronate => UDP-2-acetamido-3-amino-2,3-dideoxy-alpha-D-glucuronate. UDP-2-acetamido-2-deoxy-alpha-D-ribo-hex-3-uluronate + L-Glutamate <=> UDP-2-acetamido-3-amino-2,3-dideoxy-alpha-D-glucuronate + 2-Oxoglutarate (R10141, EC 2.6.1.98). Catalysed by UDP-2-acetamido-2-deoxy-ribo-hexuluronate aminotransferase: RB2501_03915.
1,6-Anhydro-N-acetyl-beta-muramate => N-Acetylmuramic acid 6-phosphate. ATP + 1,6-Anhydro-N-acetyl-beta-muramate + H2O <=> ADP + N-Acetylmuramic acid 6-phosphate (R12755, EC 2.7.1.170). Catalysed by anhydro-N-acetylmuramic acid kinase: RB2501_01570.
UDP-glucose <=> UDP-alpha-D-galactose (R00291, EC 5.1.3.2). Catalysed by UDP-glucose 4-epimerase: RB2501_03910.
alpha-D-Glucose 6-phosphate <=> D-Fructose 6-phosphate (R13199, EC 5.3.1.9). Catalysed by glucose-6-phosphate isomerase: RB2501_07865.
D-Fructose => D-Fructose 6-phosphate. ATP + D-Fructose <=> ADP + D-Fructose 6-phosphate (R00760, EC 2.7.1.4). Catalysed by fructokinase: RB2501_07660.

[Modules complete in this genome]
CMP-KDO biosynthesis, ribulose-5P => CMP-KDO (M00063)
dTDP-L-Rha biosynthesis, Glc-1P => dTDP-L-Rha (M00793)
GDP-L-Fuc biosynthesis, GDP-Man => GDP-L-Fuc (M01016)
UDP-GlcA/GalA biosynthesis, UDP-Glc => UDP-GlcA => UDP-GalA (M00999)
GDP-Man biosynthesis, Fru-6P => GDP-Man (M01000)
